One subsystem of 1719.86 (emmamglass/PATHGENN), a genome-scale metabolic model of Corynebacterium pseudotuberculosis: 59 reactions and 43 genes.
The model file names no subsystems; reactions are grouped by the subsystem or pathway that their identifiers have in BiGG, VMH, KEGG or MetaCyc, so a group may be only a fragment of its pathway.
Identifiers like rch:RUM_04020 are KEGG genes, often of other species, which seem to stand in for this genome's matching genes.

- UppppU + H2O -> UTP + H+ + UMP in the cytosol. P1,P4-Bis(5'-Uridyl)-Tetraphosphate Uridylohydrolase (EC 3.6.1.17), encoded by rch:RUM_04020 or tth:TT_C1859.
- ATP + UDP <-> ADP + UTP in the cytosol. ATP:UDP phosphotransferase (EC 2.7.4.6), encoded by cpl:Cp3995_1630.
- UTP + Cytidine <-> UDP + CMP + H+ in the cytosol. UTP:cytidine 5'-phosphotransferase (EC 2.7.1.48), encoded by dva:DAD186_15460.
- UTP + Uridine <-> UDP + H+ + UMP in the cytosol. UTP:uridine 5'-phosphotransferase (EC 2.7.1.48), encoded by dva:DAD186_15460.
- ATP + H+ + UMP <-> ADP + UDP in the cytosol. Ump Kinase (EC 2.7.4.14, 2.7.4.22, 2.7.4.4), encoded by cpl:Cp3995_0996 or cpl:Cp3995_1344.
- Uridine + ITP <-> H+ + IDP + UMP in the cytosol. ITP:uridine 5'-phosphotransferase (EC 2.7.1.48), encoded by dva:DAD186_15460.
- ITP + Cytidine <-> CMP + H+ + IDP in the cytosol. ITP:cytidine 5'-phosphotransferase (EC 2.7.1.48), encoded by dva:DAD186_15460.
- Uridine + dUTP <-> H+ + UMP + dUDP in the cytosol. dUTP:uridine 5'-phosphotransferase (EC 2.7.1.48), encoded by dva:DAD186_15460.
- dGTP + Uridine <-> H+ + UMP + dGDP in the cytosol. dGTP:uridine 5'-phosphotransferase (EC 2.7.1.48), encoded by dva:DAD186_15460.
- GTP + Uridine <-> GDP + H+ + UMP in the cytosol. GTP:uridine 5'-phosphotransferase (EC 2.7.1.48), encoded by dva:DAD186_15460.
- Uridine + dCTP <-> H+ + UMP + dCDP in the cytosol. dCTP:uridine 5'-phosphotransferase (EC 2.7.1.48), encoded by dva:DAD186_15460.
- Uridine + TTP <-> H+ + UMP + dTDP in the cytosol. dTTP:uridine 5'-phosphotransferase (EC 2.7.1.48), encoded by dva:DAD186_15460.
- ATP + Uridine <-> ADP + H+ + UMP in the cytosol. ATP:uridine 5'-phosphotransferase (EC 2.7.1.48), encoded by dva:DAD186_15460.
- dATP + Uridine <-> H+ + UMP + dADP in the cytosol. dATP:uridine 5'-phosphotransferase (EC 2.7.1.48), encoded by dva:DAD186_15460.
- H2O + UMP -> Phosphate + Uridine in the cytosol. Rxnqt-4150 (EC 3.1.3.5), encoded by bln:Blon_2163 or ibu:IB211_02953c.
- H2O + H+ + Cytidine <-> NH3 + Uridine in the cytosol. Cytidine Deaminase (EC 3.5.4.5), encoded by dau:Daud_2046 or cpl:Cp3995_2048.
- dATP + Cytidine <-> CMP + H+ + dADP in the cytosol. dATP:cytidine 5'-phosphotransferase (EC 2.7.1.48), encoded by dva:DAD186_15460.
- dTDP + ATP <-> TTP + ADP in the cytosol. Dtdp Phosphotransferase (EC 2.7.4.6), encoded by cpl:Cp3995_1630.
- TTP + Cytidine <-> CMP + H+ + dTDP in the cytosol. dTTP:cytidine 5'-phosphotransferase (EC 2.7.1.48), encoded by dva:DAD186_15460.
- ATP + H+ + dTMP <-> ADP + dTDP in the cytosol. Thymidylate Kinase (EC 2.7.4.12, 2.7.4.13, 2.7.4.9), encoded by cpl:Cp3995_0522.
- dCMP + ATP + H+ <-> dCDP + ADP in the cytosol. Cytidylate Kinase (EC 2.7.4.14, 2.7.4.25), encoded by cpl:Cp3995_0996.
- ATP + dCDP <-> dCTP + ADP in the cytosol. Dcdp Phosphotransferase (EC 2.7.4.6), encoded by cpl:Cp3995_1630.
- Cytidine + dCTP <-> CMP + H+ + dCDP in the cytosol. dCTP:cytidine 5'-phosphotransferase (EC 2.7.1.48), encoded by dva:DAD186_15460.
- CDP + trdrd <-> H2O + dCDP + trdox in the cytosol. 2'-Deoxycytidine diphosphate:oxidized-thioredoxin 2'-oxidoreductase (EC 1.17.4.1), encoded by cpl:Cp3995_1774 or pzi:CWO85_01355 or cpl:Cp3995_1715 or cpl:Cp3995_1717 or pml:ATP_00187.
- H2O + dCDP -> Phosphate + 2 H+ + dCMP in the cytosol. dCDP nucleotidohydrolase (EC 3.6.1.12, 3.6.1.6), encoded by mfol:DXT68_01060.
- H2O + dCMP -> Phosphate + Deoxycytidine in the cytosol. 5'-Nucleotidase (Dcmp) (EC 3.1.3.-, 3.1.3.5), encoded by bln:Blon_2163 or ibu:IB211_02953c.
- Deoxycytidine + H2O + H+ <-> NH3 + Deoxyuridine in the cytosol. Deoxycytidine aminohydrolase (EC 3.5.4.14, 3.5.4.5), encoded by dau:Daud_2046 or cpl:Cp3995_2048.
- Deoxyuridine + Phosphate <-> Uracil + deoxyribose-1-phosphate in the cytosol. deoxyuridine:orthophosphate 2-deoxy-D-ribosyltransferase (EC 2.4.2.1, 2.4.2.23, 2.4.2.3), encoded by cpl:Cp3995_0162 or cpk:CP1002_03090.
- Uracil + PRPP -> PPi + H+ + UMP in the cytosol. UMP diphosphorylase (EC 2.4.2.9), encoded by cpl:Cp3995_1157 or cpl:Cp3995_0476.
- Thymidine + Phosphate <-> Thymine + deoxyribose-1-phosphate in the cytosol. Thymidine:Phosphate Deoxy-Alpha-D-Ribosyltransferase (EC 2.4.2.2, 2.4.2.4), encoded by cpk:CP1002_03090.
- NADPH + H+ + trdox <-> NADP + trdrd in the cytosol. Thioredoxin Reductase (Nadph) (EC 1.6.4.5, 1.8.1.9), encoded by cpse:CPTA_00514 or goc:CXX93_12790 or tmar:MARIT_0467 or tsm:ASU32_13775.
- UDP + trdrd <-> H2O + dUDP + trdox in the cytosol. 2'-Deoxyuridine 5'-diphosphate:oxidized-thioredoxin (EC 1.17.4.1), encoded by cpl:Cp3995_1774 or pzi:CWO85_01355 or cpl:Cp3995_1715 or cpl:Cp3995_1717 or pml:ATP_00187.
- dUDP + ATP <-> dUTP + ADP in the cytosol. Dudp Phosphotransferase (EC 2.7.4.6), encoded by cpl:Cp3995_1630.
- dUTP + Cytidine <-> CMP + H+ + dUDP in the cytosol. dUTP:cytidine 5'-phosphotransferase (EC 2.7.1.48), encoded by dva:DAD186_15460.
- ATP + H+ + dUMP <-> ADP + dUDP in the cytosol. ATP:dUMP phosphotransferase (EC 2.7.4.4, 2.7.4.9), encoded by cpl:Cp3995_0522.
- H2O + dUTP -> dUMP + PPi + 2 H+ in the cytosol. Dutp Pyrophosphatase (EC 3.6.1.19, 3.6.1.23), encoded by cst:CLOST_0588 or cuj:CUL131002_1300c or cpse:CPTA_01778 or cpl:Cp3995_1698 or cpl:Cp3995_0723.
- 5-10-Methylenetetrahydrofolate + dUMP + FADH2 <-> dTMP + FAD + Tetrahydrofolate in the cytosol. 5,10-Methylenetetrahydrofolate,Nadph:Dump C-Methyltransferase (EC 2.1.1.148), encoded by cpl:Cp3995_1298.
- H2O + dTMP -> Phosphate + Thymidine in the cytosol. 5'-nucleotidase (dTMP) (EC 3.1.3.35, 3.1.3.5), encoded by bln:Blon_2163 or ibu:IB211_02953c.
- H2O + dUMP -> Phosphate + Deoxyuridine in the cytosol. 5'-Nucleotidase (Dump) (EC 3.1.3.5), encoded by bln:Blon_2163 or ibu:IB211_02953c.
- 5-10-Methylenetetrahydrofolate + dUMP -> dTMP + Dihydrofolate in the cytosol. 5,10-Methylenetetrahydrofolate:dUMP C-methyltransferase (EC 2.1.1.45), encoded by cpp:CpP54B96_0643.
- H2O + H+ + dCTP <-> NH3 + dUTP in the cytosol. Dctp Deaminase (EC 3.5.4.13), encoded by cpl:Cp3995_1985.
- dCTP + H2O -> PPi + 2 H+ + dCMP in the cytosol. dCTP nucleotidohydrolase (EC 3.6.1.12, 3.6.1.65, 3.6.1.9), encoded by mfol:DXT68_01060.
- dGTP + Cytidine <-> CMP + H+ + dGDP in the cytosol. dGTP:cytidine 5'-phosphotransferase (EC 2.7.1.48), encoded by dva:DAD186_15460.
- H2O + CTP + H+ <-> NH3 + UTP in the cytosol. CTP aminohydrolase (EC 3.5.4.13), encoded by cpl:Cp3995_1985.
- H2O + ATP + L-Glutamine + UTP -> ADP + Phosphate + L-Glutamate + CTP + 2 H+ in the cytosol. CTP synthase (EC 6.3.4.2), encoded by hhm:BN341_18130.
- ATP + CDP <-> CTP + ADP in the cytosol. ATP:CDP phosphotransferase (EC 2.7.4.6), encoded by cpl:Cp3995_1630.
- ATP + NH3 + UTP -> ADP + Phosphate + CTP + 2 H+ in the cytosol. Utp:Ammonia Ligase (Adp-Forming) (EC 6.3.4.2), encoded by hhm:BN341_18130.
- CMP + ATP + H+ <-> CDP + ADP in the cytosol. Cytidylate Kinase (EC 2.7.4.14, 2.7.4.25), encoded by cpl:Cp3995_0996.
- 2'-Deoxy-5-hydroxymethylcytidine-5'-diphosphate + ATP <-> 2'-Deoxy-5-hydroxymethylcytidine-5'-triphosphate + ADP in the cytosol. Atp:2'-Deoxy-5-Hydroxymethylcytidine-5'-Diphosphate Phosphotransferase (EC 2.7.4.6), encoded by cpl:Cp3995_1630.
- Orotidylic acid + PPi + H+ <-> Orotate + PRPP in the cytosol. OPRT (EC 2.4.2.10), encoded by cpse:CPTA_00247.
- S-Dihydroorotate + Chinone <-> Quinol + Orotate in the cytosol. (S)-dihydroorotate:quinone oxidoreductase (EC 1.3.5.2), encoded by cpl:Cp3995_1078.
- H2O + 2 ATP + L-Glutamine + H2CO3 -> 2 ADP + Phosphate + L-Glutamate + 2 H+ + Carbamoylphosphate in the cytosol. CARBPSYN-RXN (EC 6.3.5.5), encoded by haxi:HAALTHF_04080n or cpl:Cp3995_1153 or cpl:Cp3995_1154.
- L-Aspartate + Carbamoylphosphate -> N-Carbamoyl-L-aspartate + Phosphate + H+ in the cytosol. ASPCARBTRANS-RXN (EC 2.1.3.2), encoded by cpl:Cp3995_1156.
- H+ + N-Carbamoyl-L-aspartate <-> H2O + S-Dihydroorotate in the cytosol. Dihydroorotase (EC 3.5.2.3), encoded by cpl:Cp3995_1155.
- H+ + Orotidylic acid -> CO2 + UMP in the cytosol. ODCase (EC 4.1.1.23), encoded by cpl:Cp3995_1152.
- Hydracrylic acid + NADP <-> 3-Oxopropanoate + NADPH + H+ in the cytosol. 3-Hydroxypropionate:Nadp+ Oxidoreductase (EC 1.1.1.-, 1.1.1.298), encoded by afd:Alfi_1752.
- H2O + CMP -> Phosphate + Cytidine in the cytosol. Cytidine-5'-Monophosphate Phosphohydrolase (EC 3.1.3.5, 3.1.3.91), encoded by bln:Blon_2163 or ibu:IB211_02953c.
- ATP + Cytidine <-> ADP + CMP + H+ in the cytosol. ATP:cytidine 5'-phosphotransferase (EC 2.7.1.-, 2.7.1.213, 2.7.1.48), encoded by dva:DAD186_15460.
- GTP + Cytidine <-> GDP + CMP + H+ in the cytosol. GTP:cytidine 5'-phosphotransferase (EC 2.7.1.-, 2.7.1.48), encoded by dva:DAD186_15460.

Subsystem: Pyrimidine metabolism